A KEGG organism pathway
Organism: Clostridium gasigenes (Prokaryotes > Bacteria > Clostridia > Clostridium) (part 1 of 2)
Derived from the reference map by orthology, which does not show that the pathway is active here.

Reaction sequence 1
1) Pyruvate <=> (S)-2-Acetolactate. (S)-2-Acetolactate + CO2 <=> 2 Pyruvate (R00226, EC 2.2.1.6). Catalysed by acetolactate synthase I/II/III large subunit: ilvB (J1C67_04460), J1C67_11170; acetolactate synthase I/III small subunit: ilvN (J1C67_04490).
2) (S)-2-Acetolactate <=> 3-Hydroxy-3-methyl-2-oxobutanoic acid (R05071, EC 1.1.1.86). Catalysed by ketol-acid reductoisomerase: ilvC (J1C67_04455).
3) 3-Hydroxy-3-methyl-2-oxobutanoic acid <=> (R)-2,3-Dihydroxy-3-methylbutanoate. (R)-2,3-Dihydroxy-3-methylbutanoate + NADP+ <=> 3-Hydroxy-3-methyl-2-oxobutanoic acid + NADPH + H+ (R04440, EC 1.1.1.86). Catalysed by ketol-acid reductoisomerase: ilvC.
- Alternative to steps 2-3: (S)-2-Acetolactate => (R)-2,3-Dihydroxy-3-methylbutanoate. (R)-2,3-Dihydroxy-3-methylbutanoate + NADP+ <=> (S)-2-Acetolactate + NADPH + H+ (R04439, EC 1.1.1.86). Catalysed by ketol-acid reductoisomerase: ilvC.
4) (R)-2,3-Dihydroxy-3-methylbutanoate <=> 3-Methyl-2-oxobutanoic acid. (R)-2,3-Dihydroxy-3-methylbutanoate <=> 3-Methyl-2-oxobutanoic acid + H2O (R04441, EC 4.2.1.9). Catalysed by dihydroxy-acid dehydratase: ilvD (J1C67_04465).
5) 3-Methyl-2-oxobutanoic acid <=> L-Valine. L-Valine + 2-Oxoglutarate <=> 3-Methyl-2-oxobutanoic acid + L-Glutamate (R01214, EC 2.6.1.42). Catalysed by branched-chain amino acid aminotransferase: J1C67_01075, J1C67_01420.
6) New starting compound: 2-Oxobutanoate <=> (S)-2-Aceto-2-hydroxybutanoate. Pyruvate + 2-Oxobutanoate <=> (S)-2-Aceto-2-hydroxybutanoate + CO2 (R08648, EC 2.2.1.6). Catalysed by acetolactate synthase I/II/III large subunit: ilvB, J1C67_11170; acetolactate synthase I/III small subunit: ilvN.
7) (S)-2-Aceto-2-hydroxybutanoate <=> (R)-3-Hydroxy-3-methyl-2-oxopentanoate (R05069, EC 1.1.1.86). Catalysed by ketol-acid reductoisomerase: ilvC.
8) (R)-3-Hydroxy-3-methyl-2-oxopentanoate <=> (R)-2,3-Dihydroxy-3-methylpentanoate. (R)-2,3-Dihydroxy-3-methylpentanoate + NADP+ <=> (R)-3-Hydroxy-3-methyl-2-oxopentanoate + NADPH + H+ (R05068, EC 1.1.1.86). Catalysed by ketol-acid reductoisomerase: ilvC.
9) (R)-2,3-Dihydroxy-3-methylpentanoate <=> (S)-3-Methyl-2-oxopentanoic acid. (R)-2,3-Dihydroxy-3-methylpentanoate <=> (S)-3-Methyl-2-oxopentanoic acid + H2O (R05070, EC 4.2.1.9). Catalysed by dihydroxy-acid dehydratase: ilvD.
10) (S)-3-Methyl-2-oxopentanoic acid <=> L-Isoleucine. L-Isoleucine + 2-Oxoglutarate <=> (S)-3-Methyl-2-oxopentanoic acid + L-Glutamate (R02199, EC 2.6.1.42). Catalysed by branched-chain amino acid aminotransferase: J1C67_01075, J1C67_01420.

Reaction sequence 2
1) 5-Phospho-alpha-D-ribose 1-diphosphate <=> 1-(5-Phospho-D-ribosyl)-ATP. 1-(5-Phospho-D-ribosyl)-ATP + Diphosphate <=> ATP + 5-Phospho-alpha-D-ribose 1-diphosphate (R01071, EC 2.4.2.17). Catalysed by ATP phosphoribosyltransferase: J1C67_02750; ATP phosphoribosyltransferase regulatory subunit: hisZ (J1C67_02755).
2) 1-(5-Phospho-D-ribosyl)-ATP <=> Phosphoribosyl-AMP. 1-(5-Phospho-D-ribosyl)-ATP + H2O <=> Phosphoribosyl-AMP + Diphosphate (R04035, EC 3.6.1.31). Catalysed by phosphoribosyl-ATP pyrophosphohydrolase: hisE (J1C67_02710).
3) Phosphoribosyl-AMP <=> 5-(5-Phospho-D-ribosylaminoformimino)-1-(5-phosphoribosyl)-imidazole-4-carboxamide. Phosphoribosyl-AMP + H2O <=> 5-(5-Phospho-D-ribosylaminoformimino)-1-(5-phosphoribosyl)-imidazole-4-carboxamide (R04037, EC 3.5.4.19). Catalysed by phosphoribosyl-AMP cyclohydrolase: hisI (J1C67_02715).
4) 5-(5-Phospho-D-ribosylaminoformimino)-1-(5-phosphoribosyl)-imidazole-4-carboxamide <=> N-(5'-Phospho-D-1'-ribulosylformimino)-5-amino-1-(5''-phospho-D-ribosyl)-4-imidazolecarboxamide (R04640, EC 5.3.1.16). Catalysed by phosphoribosylformimino-5-aminoimidazole carboxamide ribotide isomerase: hisA (J1C67_02725).
5) N-(5'-Phospho-D-1'-ribulosylformimino)-5-amino-1-(5''-phospho-D-ribosyl)-4-imidazolecarboxamide <=> D-erythro-1-(Imidazol-4-yl)glycerol 3-phosphate. N-(5'-Phospho-D-1'-ribulosylformimino)-5-amino-1-(5''-phospho-D-ribosyl)-4-imidazolecarboxamide + L-Glutamine <=> D-erythro-1-(Imidazol-4-yl)glycerol 3-phosphate + 1-(5'-Phosphoribosyl)-5-amino-4-imidazolecarboxamide + L-Glutamate (R04558, EC 4.3.2.10). Catalysed by imidazole glycerol-phosphate synthase subunit HisF: hisF (J1C67_02720); imidazole glycerol-phosphate synthase subunit HisH: hisH (J1C67_02730).
6) D-erythro-1-(Imidazol-4-yl)glycerol 3-phosphate <=> 3-(Imidazol-4-yl)-2-oxopropyl phosphate. D-erythro-1-(Imidazol-4-yl)glycerol 3-phosphate <=> 3-(Imidazol-4-yl)-2-oxopropyl phosphate + H2O (R03457, EC 4.2.1.19). Catalysed by imidazoleglycerol-phosphate dehydratase: hisB (J1C67_02735).
7) 3-(Imidazol-4-yl)-2-oxopropyl phosphate <=> L-Histidinol phosphate. L-Histidinol phosphate + 2-Oxoglutarate <=> 3-(Imidazol-4-yl)-2-oxopropyl phosphate + L-Glutamate (R03243, EC 2.6.1.9). Catalysed by histidinol-phosphate aminotransferase: hisC (J1C67_02740), J1C67_07545.
8) L-Histidinol phosphate <=> L-Histidinol. L-Histidinol phosphate + H2O <=> L-Histidinol + Orthophosphate (R03013, EC 3.1.3.15). Catalysed by histidinol-phosphatase (PHP family): J1C67_02705, J1C67_16990, J1C67_18020.
9) L-Histidinol <=> L-Histidinal. L-Histidinol + NAD+ <=> L-Histidinal + NADH + H+ (R03012, EC 1.1.1.23). Catalysed by histidinol dehydrogenase: hisD (J1C67_02745).
10) L-Histidinal <=> L-Histidine. L-Histidinal + H2O + NAD+ <=> L-Histidine + NADH + H+ (R01163, EC 1.1.1.23). Catalysed by histidinol dehydrogenase: hisD.

Reaction sequence 3
1) GTP <=> 2,5-Diamino-6-(5-phospho-D-ribosylamino)pyrimidin-4(3H)-one. GTP + 4 H2O <=> Formate + 2,5-Diamino-6-(5-phospho-D-ribosylamino)pyrimidin-4(3H)-one + 2 Orthophosphate (R00425, EC 3.5.4.25). Catalysed by 3,4-dihydroxy 2-butanone 4-phosphate synthase / GTP cyclohydrolase II: J1C67_03000.
2) 2,5-Diamino-6-(5-phospho-D-ribosylamino)pyrimidin-4(3H)-one <=> 5-Amino-6-(5'-phosphoribosylamino)uracil. 2,5-Diamino-6-(5-phospho-D-ribosylamino)pyrimidin-4(3H)-one + H2O <=> 5-Amino-6-(5'-phosphoribosylamino)uracil + Ammonia (R03459, EC 3.5.4.26). Catalysed by diaminohydroxyphosphoribosylaminopyrimidine deaminase / 5-amino-6-(5-phosphoribosylamino)uracil reductase: ribD (J1C67_03010), J1C67_15275.
3) 5-Amino-6-(5'-phosphoribosylamino)uracil <=> 5-Amino-6-(5'-phospho-D-ribitylamino)uracil. 5-Amino-6-(5'-phospho-D-ribitylamino)uracil + NADP+ <=> 5-Amino-6-(5'-phosphoribosylamino)uracil + NADPH + H+ (R03458, EC 1.1.1.193). Catalysed by diaminohydroxyphosphoribosylaminopyrimidine deaminase / 5-amino-6-(5-phosphoribosylamino)uracil reductase: ribD, J1C67_15275.
4) 5-Amino-6-(5'-phospho-D-ribitylamino)uracil <=> 5-Amino-6-(1-D-ribitylamino)uracil. 5-Amino-6-(5'-phospho-D-ribitylamino)uracil + H2O <=> 5-Amino-6-(1-D-ribitylamino)uracil + Orthophosphate (R07280, EC 3.1.3.104). Catalysed by 5-amino-6-(5-phospho-D-ribitylamino)uracil phosphatase: J1C67_13770.
5) New starting compound: D-Ribulose 5-phosphate <=> L-3,4-Dihydroxybutan-2-one 4-phosphate. D-Ribulose 5-phosphate <=> L-3,4-Dihydroxybutan-2-one 4-phosphate + Formate (R07281, EC 4.1.99.12). Catalysed by 3,4-dihydroxy 2-butanone 4-phosphate synthase / GTP cyclohydrolase II: J1C67_03000.
6) 5-Amino-6-(1-D-ribitylamino)uracil + L-3,4-Dihydroxybutan-2-one 4-phosphate <=> 6,7-Dimethyl-8-(D-ribityl)lumazine. 5-Amino-6-(1-D-ribitylamino)uracil + L-3,4-Dihydroxybutan-2-one 4-phosphate <=> 6,7-Dimethyl-8-(D-ribityl)lumazine + 2 H2O + Orthophosphate (R04457, EC 2.5.1.78). Catalysed by 6,7-dimethyl-8-ribityllumazine synthase: J1C67_02995.
7) 6,7-Dimethyl-8-(D-ribityl)lumazine <=> Riboflavin. 2 6,7-Dimethyl-8-(D-ribityl)lumazine <=> Riboflavin + 5-Amino-6-(1-D-ribitylamino)uracil (R00066, EC 2.5.1.9). Catalysed by riboflavin synthase: J1C67_03005.
8) Riboflavin <=> FMN. ATP + Riboflavin <=> ADP + FMN (R00549, EC 2.7.1.26). Catalysed by riboflavin kinase / FMN adenylyltransferase: J1C67_17080.
9) FMN <=> FAD. ATP + FMN <=> Diphosphate + FAD (R00161, EC 2.7.7.2). Catalysed by riboflavin kinase / FMN adenylyltransferase: J1C67_17080.

Reaction sequence 4
1) L-Aspartate <=> 4-Phospho-L-aspartate. ATP + L-Aspartate <=> ADP + 4-Phospho-L-aspartate (R00480, EC 2.7.2.4). Catalysed by aspartate kinase: dapG (J1C67_17055).
2) 4-Phospho-L-aspartate <=> L-Aspartate 4-semialdehyde. L-Aspartate 4-semialdehyde + Orthophosphate + NADP+ <=> 4-Phospho-L-aspartate + NADPH + H+ (R02291, EC 1.2.1.11). Catalysed by aspartate-semialdehyde dehydrogenase: J1C67_14180.
3) L-Aspartate 4-semialdehyde <=> (2S,4S)-4-Hydroxy-2,3,4,5-tetrahydrodipicolinate. L-Aspartate 4-semialdehyde + Pyruvate <=> (2S,4S)-4-Hydroxy-2,3,4,5-tetrahydrodipicolinate + H2O (R10147, EC 4.3.3.7). Catalysed by 4-hydroxy-tetrahydrodipicolinate synthase: J1C67_14175.
4) (2S,4S)-4-Hydroxy-2,3,4,5-tetrahydrodipicolinate <=> 2,3,4,5-Tetrahydrodipicolinate. 2,3,4,5-Tetrahydrodipicolinate + NAD+ + H2O <=> (2S,4S)-4-Hydroxy-2,3,4,5-tetrahydrodipicolinate + NADH + H+ (R04198, EC 1.17.1.8). Catalysed by 4-hydroxy-tetrahydrodipicolinate reductase: J1C67_14170. Alternatively: 2,3,4,5-Tetrahydrodipicolinate + NADP+ + H2O <=> (2S,4S)-4-Hydroxy-2,3,4,5-tetrahydrodipicolinate + NADPH + H+ (R04199, EC 1.17.1.8). Catalysed by 4-hydroxy-tetrahydrodipicolinate reductase: J1C67_14170.
5) 2,3,4,5-Tetrahydrodipicolinate <=> LL-2,6-Diaminoheptanedioate. LL-2,6-Diaminoheptanedioate + 2-Oxoglutarate <=> 2,3,4,5-Tetrahydrodipicolinate + L-Glutamate + H2O (R07613, EC 2.6.1.83). Catalysed by LL-diaminopimelate aminotransferase: J1C67_17835.
6) LL-2,6-Diaminoheptanedioate <=> meso-2,6-Diaminoheptanedioate (R02735, EC 5.1.1.7). Catalysed by diaminopimelate epimerase: J1C67_17830.
7) meso-2,6-Diaminoheptanedioate <=> L-Lysine. meso-2,6-Diaminoheptanedioate <=> L-Lysine + CO2 (R00451, EC 4.1.1.20). Catalysed by diaminopimelate decarboxylase: lysA (J1C67_08685).

Reaction sequence 5
1) L-Aspartate <=> 4-Phospho-L-aspartate. Reaction R00480 (dapG), as in step 1 of reaction sequence 4.
2) 4-Phospho-L-aspartate <=> L-Aspartate 4-semialdehyde. Reaction R02291 (J1C67_14180), as in step 2 of reaction sequence 4.
3) L-Aspartate 4-semialdehyde <=> L-Homoserine. L-Homoserine + NAD+ <=> L-Aspartate 4-semialdehyde + NADH + H+ (R01773, EC 1.1.1.3). Catalysed by homoserine dehydrogenase: J1C67_00780, J1C67_04255, J1C67_04270. Alternatively: L-Homoserine + NADP+ <=> L-Aspartate 4-semialdehyde + NADPH + H+ (R01775, EC 1.1.1.3). Catalysed by homoserine dehydrogenase: J1C67_00780, J1C67_04255, J1C67_04270.
4) L-Homoserine <=> O-Phospho-L-homoserine. ATP + L-Homoserine <=> ADP + O-Phospho-L-homoserine (R01771, EC 2.7.1.39). Catalysed by homoserine kinase: J1C67_00765.
5) O-Phospho-L-homoserine <=> L-Threonine. O-Phospho-L-homoserine + H2O <=> L-Threonine + Orthophosphate (R01466, EC 4.2.3.1). Catalysed by threonine synthase: J1C67_00770.

Reaction sequence 6
1) L-Valine <=> 3-Methyl-2-oxobutanoic acid. Reaction R01214 (J1C67_01075, J1C67_01420), as in step 5 of reaction sequence 1.
2) 3-Methyl-2-oxobutanoic acid <=> 2-Dehydropantoate. 5,10-Methylenetetrahydrofolate + 3-Methyl-2-oxobutanoic acid + H2O <=> Tetrahydrofolate + 2-Dehydropantoate (R01226, EC 2.1.2.11). Catalysed by 3-methyl-2-oxobutanoate hydroxymethyltransferase: panB (J1C67_06015).
3) 2-Dehydropantoate <=> (R)-Pantoate. (R)-Pantoate + NADP+ <=> 2-Dehydropantoate + NADPH + H+ (R02472, EC 1.1.1.169). Catalysed by 2-dehydropantoate 2-reductase: J1C67_18820.
4) New starting compound: L-Aspartate <=> beta-Alanine. L-Aspartate <=> beta-Alanine + CO2 (R00489, EC 4.1.1.11). Catalysed by aspartate 1-decarboxylase: J1C67_06005.
5) (R)-Pantoate + beta-Alanine <=> Pantothenate. ATP + (R)-Pantoate + beta-Alanine <=> AMP + Diphosphate + Pantothenate (R02473, EC 6.3.2.1). Catalysed by pantoate--beta-alanine ligase: J1C67_06010.

Reaction sequence 7
1) 3-Methyl-2-oxobutanoic acid + Acetyl-CoA <=> alpha-Isopropylmalate. alpha-Isopropylmalate + CoA <=> Acetyl-CoA + 3-Methyl-2-oxobutanoic acid + H2O (R01213, EC 2.3.3.13). Catalysed by 2-isopropylmalate synthase: J1C67_00420, J1C67_04485.
2) alpha-Isopropylmalate <=> (2R,3S)-3-Isopropylmalate. alpha-Isopropylmalate <=> 2-Isopropylmaleate + H2O (R03968, EC 4.2.1.33). Catalysed by 3-isopropylmalate/(R)-2-methylmalate dehydratase large subunit: leuC (J1C67_04480); 3-isopropylmalate/(R)-2-methylmalate dehydratase small subunit: leuD (J1C67_04475). Then: (2R,3S)-3-Isopropylmalate <=> 2-Isopropylmaleate + H2O (R04001, EC 4.2.1.33). Catalysed by 3-isopropylmalate/(R)-2-methylmalate dehydratase large subunit: leuC; 3-isopropylmalate/(R)-2-methylmalate dehydratase small subunit: leuD.
3) (2R,3S)-3-Isopropylmalate => 4-Methyl-2-oxopentanoate. (2R,3S)-3-Isopropylmalate + NAD+ <=> (2S)-2-Isopropyl-3-oxosuccinate + NADH + H+ (R04426, EC 1.1.1.85). Catalysed by 3-isopropylmalate dehydrogenase: leuB (J1C67_04470). Then: 4-Methyl-2-oxopentanoate + CO2 <=> (2S)-2-Isopropyl-3-oxosuccinate (R01652). Non-enzymatic.

Reaction sequence 8
1) D-Glucose 1-phosphate <=> dTDP-glucose. dTTP + D-Glucose 1-phosphate <=> Diphosphate + dTDP-glucose (R02328, EC 2.7.7.24). Catalysed by glucose-1-phosphate thymidylyltransferase: rfbA (J1C67_09740), rfbA (J1C67_11190).
2) dTDP-glucose <=> dTDP-4-oxo-6-deoxy-D-glucose. dTDP-glucose <=> dTDP-4-oxo-6-deoxy-D-glucose + H2O (R06513, EC 4.2.1.46). Catalysed by dTDP-glucose 4,6-dehydratase: rfbB (J1C67_09755), rfbB (J1C67_11205).
3) dTDP-4-oxo-6-deoxy-D-glucose <=> dTDP-4-dehydro-beta-L-rhamnose (R06514, EC 5.1.3.13). Catalysed by dTDP-4-dehydrorhamnose 3,5-epimerase: J1C67_07525, rfbC (J1C67_09745), rfbC (J1C67_11195).
4) dTDP-4-dehydro-beta-L-rhamnose <=> dTDP-L-rhamnose. dTDP-L-rhamnose + NADP+ <=> dTDP-4-dehydro-beta-L-rhamnose + NADPH + H+ (R02777, EC 1.1.1.133). Catalysed by dTDP-4-dehydrorhamnose reductase: rfbD (J1C67_09750), rfbD (J1C67_11200).

Reaction sequence 9
1) L-Serine <=> O-Acetyl-L-serine. L-Serine + Acetyl-CoA <=> O-Acetyl-L-serine + CoA (R00586, EC 2.3.1.30). Catalysed by serine O-acetyltransferase: cysE (J1C67_10450).
2) O-Acetyl-L-serine + Hydrogen sulfide <=> L-Cysteine. O-Acetyl-L-serine + Hydrogen sulfide <=> L-Cysteine + Acetate (R00897, EC 2.5.1.47). Catalysed by cysteine synthase: cysK (J1C67_10445), cysK (J1C67_11665), J1C67_18515.

Reaction sequence 10 (genes listed for only part of it)
1) L-Glutamate <=> L-Glutamyl-tRNA(Glu). tRNA(Glu) + L-Glutamate + ATP <=> L-Glutamyl-tRNA(Glu) + Diphosphate + AMP (R05578, EC 6.1.1.17). Catalysed by glutamyl-tRNA synthetase: gltX (J1C67_15485).
2) L-Glutamyl-tRNA(Glu) <=> (S)-4-Amino-5-oxopentanoate. L-Glutamyl-tRNA(Glu) + NADPH + H+ <=> (S)-4-Amino-5-oxopentanoate + tRNA(Glu) + NADP+ (R04109, EC 1.2.1.70). Catalysed by glutamyl-tRNA reductase: J1C67_01970.
3) (S)-4-Amino-5-oxopentanoate <=> 5-Aminolevulinate. 5-Aminolevulinate <=> (S)-4-Amino-5-oxopentanoate (R02272, EC 5.4.3.8). Catalysed by glutamate-1-semialdehyde 2,1-aminomutase: hemL (J1C67_01945).
4) 5-Aminolevulinate <=> Porphobilinogen. 2 5-Aminolevulinate <=> Porphobilinogen + 2 H2O (R00036, EC 4.2.1.24). Catalysed by porphobilinogen synthase: hemB (J1C67_01950).
5) Porphobilinogen <=> Hydroxymethylbilane. 4 Porphobilinogen + H2O <=> Hydroxymethylbilane + 4 Ammonia (R00084, EC 2.5.1.61). Catalysed by hydroxymethylbilane synthase: hemC (J1C67_01960).
6) Hydroxymethylbilane <=> Uroporphyrinogen III. Hydroxymethylbilane <=> Uroporphyrinogen III + H2O (R03165, EC 4.2.1.75). Catalysed by uroporphyrinogen III methyltransferase / synthase: cobA (J1C67_01955).
7) Uroporphyrinogen III <=> Coproporphyrinogen III. Reaction R03197. No gene is listed for this step.
8) Coproporphyrinogen III <=> Protoporphyrinogen IX. Reaction R03220 or R06895. No gene is listed for this step.
9) Protoporphyrinogen IX <=> Protoporphyrin. Protoporphyrinogen IX + 3 Quinone <=> Protoporphyrin + 3 Hydroquinone (R09489, EC 1.3.5.3). Catalysed by menaquinone-dependent protoporphyrinogen oxidase: J1C67_13210.
10) Protoporphyrin <=> Heme. Reaction R00310. No gene is listed for this step.

Reaction sequence 11 (genes listed for only part of it)
1) D-Glyceraldehyde 3-phosphate + Pyruvate <=> 1-Deoxy-D-xylulose 5-phosphate. Pyruvate + D-Glyceraldehyde 3-phosphate <=> 1-Deoxy-D-xylulose 5-phosphate + CO2 (R05636, EC 2.2.1.7). Catalysed by 1-deoxy-D-xylulose-5-phosphate synthase: J1C67_14750.
2) 1-Deoxy-D-xylulose 5-phosphate <=> 2-C-Methyl-D-erythritol 4-phosphate. 2-C-Methyl-D-erythritol 4-phosphate + NADP+ <=> 1-Deoxy-D-xylulose 5-phosphate + NADPH + H+ (R05688, EC 1.1.1.267). Catalysed by 1-deoxy-D-xylulose-5-phosphate reductoisomerase: J1C67_17140.
3) 2-C-Methyl-D-erythritol 4-phosphate <=> 4-(Cytidine 5'-diphospho)-2-C-methyl-D-erythritol. 2-C-Methyl-D-erythritol 4-phosphate + CTP <=> 4-(Cytidine 5'-diphospho)-2-C-methyl-D-erythritol + Diphosphate (R05633, EC 2.7.7.60). Catalysed by 2-C-methyl-D-erythritol 4-phosphate cytidylyltransferase: ispD (J1C67_04945).
4) 4-(Cytidine 5'-diphospho)-2-C-methyl-D-erythritol <=> 2-Phospho-4-(cytidine 5'-diphospho)-2-C-methyl-D-erythritol. 4-(Cytidine 5'-diphospho)-2-C-methyl-D-erythritol + ATP <=> 2-Phospho-4-(cytidine 5'-diphospho)-2-C-methyl-D-erythritol + ADP (R05634, EC 2.7.1.148). Catalysed by 4-diphosphocytidyl-2-C-methyl-D-erythritol kinase: J1C67_03615.
5) 2-Phospho-4-(cytidine 5'-diphospho)-2-C-methyl-D-erythritol <=> 2-C-Methyl-D-erythritol 2,4-cyclodiphosphate. 2-Phospho-4-(cytidine 5'-diphospho)-2-C-methyl-D-erythritol <=> 2-C-Methyl-D-erythritol 2,4-cyclodiphosphate + CMP (R05637, EC 4.6.1.12). Catalysed by 2-C-methyl-D-erythritol 2,4-cyclodiphosphate synthase: J1C67_04225.
6) 2-C-Methyl-D-erythritol 2,4-cyclodiphosphate <=> 1-Hydroxy-2-methyl-2-butenyl 4-diphosphate. 2-C-Methyl-D-erythritol 2,4-cyclodiphosphate + 2 Reduced ferredoxin <=> 1-Hydroxy-2-methyl-2-butenyl 4-diphosphate + H2O + 2 Oxidized ferredoxin (R08689, EC 1.17.7.1). Catalysed by (E)-4-hydroxy-3-methylbut-2-enyl-diphosphate synthase: ispG (J1C67_17130). Alternatively: 1-Hydroxy-2-methyl-2-butenyl 4-diphosphate + H2O + Oxidized flavodoxin <=> 2-C-Methyl-D-erythritol 2,4-cyclodiphosphate + Reduced flavodoxin (R10859, EC 1.17.7.3). Catalysed by (E)-4-hydroxy-3-methylbut-2-enyl-diphosphate synthase: ispG.
7) 1-Hydroxy-2-methyl-2-butenyl 4-diphosphate <=> Isopentenyl diphosphate. Reaction R05884. No gene is listed for this step.
8) Isopentenyl diphosphate <=> Dimethylallyl diphosphate. Reaction R01123. No gene is listed for this step.

Reaction sequence 12 (genes listed for only part of it)
1) L-Glutamyl-tRNA(Glu) <=> (S)-4-Amino-5-oxopentanoate. Reaction R04109 (J1C67_01970), as in step 2 of reaction sequence 10.
2) (S)-4-Amino-5-oxopentanoate <=> 5-Aminolevulinate. Reaction R02272 (hemL), as in step 3 of reaction sequence 10.
3) 5-Aminolevulinate <=> Porphobilinogen. Reaction R00036 (hemB), as in step 4 of reaction sequence 10.
4) Porphobilinogen <=> Hydroxymethylbilane. Reaction R00084 (hemC), as in step 5 of reaction sequence 10.
5) Hydroxymethylbilane <=> Uroporphyrinogen III. Reaction R03165 (cobA), as in step 6 of reaction sequence 10.
6) Uroporphyrinogen III <=> Precorrin 2. 2 S-Adenosyl-L-methionine + Uroporphyrinogen III <=> 2 S-Adenosyl-L-homocysteine + Precorrin 2 (R03194, EC 2.1.1.107). Catalysed by uroporphyrinogen III methyltransferase / synthase: cobA.
7) Precorrin 2 <=> Sirohydrochlorin. Precorrin 2 + NAD+ <=> Sirohydrochlorin + NADH + H+ (R03947, EC 1.3.1.76). Catalysed by precorrin-2 dehydrogenase: J1C67_01965.
8) Sirohydrochlorin <=> Siroheme. Reaction R02864. No gene is listed for this step.

Reaction sequence 13 (genes listed for only part of it)
1) Phosphoenolpyruvate + D-Erythrose 4-phosphate <=> 2-Dehydro-3-deoxy-D-arabino-heptonate 7-phosphate. Phosphoenolpyruvate + D-Erythrose 4-phosphate + H2O <=> 2-Dehydro-3-deoxy-D-arabino-heptonate 7-phosphate + Orthophosphate (R01826, EC 2.5.1.54). Catalysed by 3-deoxy-7-phosphoheptulonate synthase: aroF (J1C67_10145), aroF (J1C67_10185).
2) 2-Dehydro-3-deoxy-D-arabino-heptonate 7-phosphate <=> 3-Dehydroquinate. 2-Dehydro-3-deoxy-D-arabino-heptonate 7-phosphate <=> 3-Dehydroquinate + Orthophosphate (R03083, EC 4.2.3.4). Catalysed by 3-dehydroquinate synthase: J1C67_10150.
3) 3-Dehydroquinate <=> 3-Dehydroshikimate. 3-Dehydroquinate <=> 3-Dehydroshikimate + H2O (R03084, EC 4.2.1.10). Catalysed by 3-dehydroquinate dehydratase II: aroQ (J1C67_10180).
4) 3-Dehydroshikimate <=> Shikimate. Reaction R02413. No gene is listed for this step.
5) Shikimate <=> Shikimate 3-phosphate. ATP + Shikimate <=> ADP + Shikimate 3-phosphate (R02412, EC 2.7.1.71). Catalysed by shikimate kinase: J1C67_10175.
6) Shikimate 3-phosphate <=> 5-O-(1-Carboxyvinyl)-3-phosphoshikimate. Phosphoenolpyruvate + Shikimate 3-phosphate <=> Orthophosphate + 5-O-(1-Carboxyvinyl)-3-phosphoshikimate (R03460, EC 2.5.1.19). Catalysed by 3-phosphoshikimate 1-carboxyvinyltransferase: aroA (J1C67_10155).
7) 5-O-(1-Carboxyvinyl)-3-phosphoshikimate <=> Chorismate. 5-O-(1-Carboxyvinyl)-3-phosphoshikimate <=> Chorismate + Orthophosphate (R01714, EC 4.2.3.5). Catalysed by chorismate synthase: aroC (J1C67_10160).

Reaction sequence 14 (genes listed for only part of it)
1) Ammonia <=> L-Glutamine. ATP + L-Glutamate + Ammonia <=> ADP + Orthophosphate + L-Glutamine (R00253, EC 6.3.1.2). Catalysed by glutamine synthetase: J1C67_05715, glnA (J1C67_12950).
2) L-Glutamine <=> Carbamoyl phosphate. 2 ATP + L-Glutamine + HCO3- + H2O <=> 2 ADP + Orthophosphate + L-Glutamate + Carbamoyl phosphate (R00575, EC 6.3.5.5). Catalysed by carbamoyl-phosphate synthase large subunit: carB (J1C67_05730); carbamoyl-phosphate synthase small subunit: carA (J1C67_05735).
3) Carbamoyl phosphate <=> L-Citrulline. Carbamoyl phosphate + L-Ornithine <=> Orthophosphate + L-Citrulline (R01398, EC 2.1.3.3). Catalysed by ornithine carbamoyltransferase: argF (J1C67_10230).
4) L-Citrulline <=> N-(L-Arginino)succinate. ATP + L-Citrulline + L-Aspartate <=> AMP + Diphosphate + N-(L-Arginino)succinate (R01954, EC 6.3.4.5). Catalysed by argininosuccinate synthase: J1C67_10260.
5) N-(L-Arginino)succinate <=> L-Arginine. N-(L-Arginino)succinate <=> Fumarate + L-Arginine (R01086, EC 4.3.2.1). Catalysed by argininosuccinate lyase: argH (J1C67_10255).
6) L-Arginine <=> CO2 + Ammonia. Reaction R13308. No gene is listed for this step.

Reaction sequence 15
1) Chorismate <=> Prephenate (R01715, EC 5.4.99.5). Catalysed by chorismate mutase: J1C67_00760, J1C67_05570; chorismate mutase / prephenate dehydratase: pheA (J1C67_10165).
2) Prephenate <=> Phenylpyruvate. Prephenate <=> Phenylpyruvate + H2O + CO2 (R01373, EC 4.2.1.51). Catalysed by chorismate mutase / prephenate dehydratase: pheA.
3) Phenylpyruvate <=> L-Phenylalanine. L-Phenylalanine + 2-Oxoglutarate <=> Phenylpyruvate + L-Glutamate (R00694, EC 2.6.1.1, 2.6.1.9). Catalysed by aspartate aminotransferase: J1C67_01085, J1C67_06780; histidinol-phosphate aminotransferase: hisC, J1C67_07545.

Reaction sequence 16
1) Dimethylallyl diphosphate + Isopentenyl diphosphate <=> Geranyl diphosphate. Dimethylallyl diphosphate + Isopentenyl diphosphate <=> Diphosphate + Geranyl diphosphate (R01658, EC 2.5.1.1). Catalysed by geranylgeranyl diphosphate synthase, type II: J1C67_14745.
2) Geranyl diphosphate + Isopentenyl diphosphate <=> trans,trans-Farnesyl diphosphate. Geranyl diphosphate + Isopentenyl diphosphate <=> Diphosphate + trans,trans-Farnesyl diphosphate (R02003, EC 2.5.1.10). Catalysed by geranylgeranyl diphosphate synthase, type II: J1C67_14745.
3) trans,trans-Farnesyl diphosphate + Isopentenyl diphosphate <=> Geranylgeranyl diphosphate. trans,trans-Farnesyl diphosphate + Isopentenyl diphosphate <=> Diphosphate + Geranylgeranyl diphosphate (R02061, EC 2.5.1.29). Catalysed by geranylgeranyl diphosphate synthase, type II: J1C67_14745.

Reaction sequence 17 (genes listed for only part of it)
1) D-Glucose 1-phosphate <=> ADP-glucose. ATP + D-Glucose 1-phosphate <=> Diphosphate + ADP-glucose (R00948, EC 2.7.7.27). Catalysed by glucose-1-phosphate adenylyltransferase: J1C67_06880, glgD (J1C67_06885), J1C67_06955, glgD (J1C67_06960).
2) ADP-glucose <=> Amylose. ADP-glucose + Amylose <=> ADP + Amylose (R02421, EC 2.4.1.21). Catalysed by starch synthase: glgA (J1C67_06865), glgA (J1C67_06940).
3) Amylose <=> Starch (R02110, EC 2.4.1.18). Catalysed by 1,4-alpha-glucan branching enzyme: glgB (J1C67_06860), glgB (J1C67_06935).
4) Starch <=> Maltodextrin. Reaction R11261. No gene is listed for this step.
5) Maltodextrin <=> 1-alpha-D-[(1->4)-alpha-D-Glucosyl](n-1)-alpha-D-glucopyranoside. Reaction R01824. No gene is listed for this step.
6) 1-alpha-D-[(1->4)-alpha-D-Glucosyl](n-1)-alpha-D-glucopyranoside <=> alpha,alpha-Trehalose. Reaction R11256. No gene is listed for this step.

Further reactions
- 2,3-Dimethyl-5-phytylquinol <=> gamma-Tocopherol (R07502, EC 5.5.1.24). Catalysed by tocopherol cyclase: J1C67_16955.
- 2-Methyl-6-phytylquinol <=> delta-Tocopherol (R07503, EC 5.5.1.24). Catalysed by tocopherol cyclase: J1C67_16955.
- 6-Geranylgeranyl-2,3-dimethylbenzene-1,4-diol <=> gamma-Tocotrienol. gamma-Tocotrienol <=> 6-Geranylgeranyl-2,3-dimethylbenzene-1,4-diol (R10624, EC 5.5.1.24). Catalysed by tocopherol cyclase: J1C67_16955.
- 6-Geranylgeranyl-2-methylbenzene-1,4-diol <=> delta-Tocotrienol. delta-Tocotrienol <=> 6-Geranylgeranyl-2-methylbenzene-1,4-diol (R10623, EC 5.5.1.24). Catalysed by tocopherol cyclase: J1C67_16955.
- Acetyl-CoA <=> Acetoacetyl-CoA. 2 Acetyl-CoA <=> CoA + Acetoacetyl-CoA (R00238, EC 2.3.1.9). Catalysed by acetyl-CoA C-acetyltransferase: J1C67_03535.
- trans-Anhydromevalonate 5-phosphate <=> Isopentenyl phosphate. trans-Anhydromevalonate 5-phosphate <=> Isopentenyl phosphate + CO2 (R12895, EC 4.1.1.126). Catalysed by flavin prenyltransferase: J1C67_11325.
- 2-Phosphoglycolate <=> Glycolate. 2-Phosphoglycolate + H2O <=> Glycolate + Orthophosphate (R01334, EC 3.1.3.18). Catalysed by phosphoglycolate phosphatase: J1C67_14000.
- Glyoxylate + L-Glutamate <=> 2-Oxoglutarate + Glycine. Glycine + 2-Oxoglutarate <=> Glyoxylate + L-Glutamate (R00372, EC 2.6.1.44). Catalysed by alanine-glyoxylate transaminase / (R)-3-amino-2-methylpropionate-pyruvate transaminase: J1C67_11305.
- Glycine <=> L-Serine. 5,10-Methylenetetrahydrofolate + Glycine + H2O <=> Tetrahydrofolate + L-Serine (R00945, EC 2.1.2.1). Catalysed by glycine hydroxymethyltransferase: J1C67_13925.
- 4-Hydroxybenzoate + all-trans-Polyprenyl diphosphate <=> 4-Hydroxy-3-polyprenylbenzoate. all-trans-Polyprenyl diphosphate + 4-Hydroxybenzoate <=> 4-Hydroxy-3-polyprenylbenzoate + Diphosphate (R05000, EC 2.5.1.39). Catalysed by 4-hydroxybenzoate polyprenyltransferase: J1C67_11320.
- 4-Hydroxy-3-polyprenylbenzoate <=> 2-Polyprenylphenol. 2-Polyprenylphenol + CO2 <=> 4-Hydroxy-3-polyprenylbenzoate (R04985, EC 4.1.1.98). Catalysed by 4-hydroxy-3-polyprenylbenzoate decarboxylase: J1C67_11315; flavin prenyltransferase: J1C67_11325.
- 3,4-Dihydroxy-L-phenylalanine <=> 4,5-seco-Dopa. 3,4-Dihydroxy-L-phenylalanine + Oxygen <=> 4,5-seco-Dopa (R08836, EC 1.13.11.-). Catalysed by 4,5-DOPA dioxygenase extradiol: ygiD (J1C67_11350).
- D-Fructose 6-phosphate <=> D-Mannose 6-phosphate. D-Mannose 6-phosphate <=> D-Fructose 6-phosphate (R00772, EC 5.3.1.8). Catalysed by mannose-6-phosphate isomerase: J1C67_09425.
- D-Mannose 1-phosphate <=> GDP-mannose. GTP + D-Mannose 1-phosphate <=> Diphosphate + GDP-mannose (R00885, EC 2.7.7.13). Catalysed by mannose-1-phosphate guanylyltransferase: J1C67_04190, J1C67_09730.
- Anthraniloyl-CoA <=> 2-Methylquinolin-4-ol. Anthraniloyl-CoA + 2 Malonyl-CoA <=> 2-Methylquinolin-4-ol + 3 CO2 + 3 CoA (R12049, EC 2.3.1.-). Catalysed by acyl carrier protein: acpP (J1C67_17270), J1C67_17700.
- Indoleglycerol phosphate <=> Indole. Indoleglycerol phosphate <=> Indole + D-Glyceraldehyde 3-phosphate (R02340, EC 4.2.1.20). Catalysed by tryptophan synthase beta chain: trpB (J1C67_13555).
- L-Methionine <=> S-Adenosyl-L-methionine. Orthophosphate + Diphosphate + S-Adenosyl-L-methionine <=> ATP + L-Methionine + H2O (R00177, EC 2.5.1.6). Catalysed by S-adenosylmethionine synthetase: J1C67_03420.

This pathway is Biosynthesis of secondary metabolites - Clostridium gasigenes.
KEGG pathway cgas01110
Class: Pathway map
